Folate biosynthesis in Bacillus cereus var. anthracis (strain CI)
Subsystem of Path2Models BMID000000140500, a genome-scale metabolic model of Bacillus cereus var. anthracis (strain CI). It holds 29 reactions and 35 genes.
The model assigns no subsystems; reactions are grouped by the KEGG pathway of their KEGG reaction, so a group may be only a fragment of its pathway. Arrows are two-way because the pipeline did not curate directions.

- H(+) + NADH(2-) + folate <-> dihydrofolate(2-) + NAD(+) in the intracellular. dihydrofolate:NAD+ oxidoreductase (EC 1.5.1.3), encoded by BACI_c21940. KEGG R02235.
- H(+) + NADH(2-) + dihydrofolate(2-) <-> (6S)-5,6,7,8-tetrahydrofolate + NAD(+) in the intracellular. 5,6,7,8-tetrahydrofolate:NAD+ oxidoreductase (EC 1.5.1.3), encoded by BACI_c21940. KEGG R00936.
- 2 H(+) + 2 NADH(2-) + folate <-> (6S)-5,6,7,8-tetrahydrofolate + 2 NAD(+) in the intracellular. 5,6,7,8-tetrahydrofolate:NAD+ oxidoreductase (EC 1.5.1.3), encoded by BACI_c21940. KEGG R00937.
- H(+) + dihydrofolate(2-) + NADPH <-> NADP(+) + (6S)-5,6,7,8-tetrahydrofolate in the intracellular. 5,6,7,8-tetrahydrofolate:NADP+ oxidoreductase (EC 1.5.1.3), encoded by BACI_c21940 or MetaCyc_GHO7_644_MONOMER or MetaCyc_GHO7_2144_MONOMER. KEGG R00939.
- H(+) + NADPH + folate <-> dihydrofolate(2-) + NADP(+) in the intracellular. dihydrofolate:NADP+ oxidoreductase (EC 1.5.1.3), encoded by BACI_c21940. KEGG R02236.
- H(+) + dihydrofolate(2-) + ADP + phosphate <-> ATP + L-glutamate + 7,8-dihydropteroate in the intracellular. 7,8-dihydropteroate:L-glutamate ligase (ADP-forming) (EC 6.3.2.12, 6.3.2.17), encoded by BACI_c44440. KEGG R02237.
- 2-Amino-4-hydroxy-6-hydroxymethyl-7,8-dihydropteridine diphosphate + 4-aminobenzoate <-> diphosphate(3-) + 7,8-dihydropteroate in the intracellular. 2-amino-4-hydroxy-6-hydroxymethyl-7,8-dihydropteridine-diphosphate:4-aminobenzoate 2-amino-4-hydroxydihydropteridine-6-methenyltransferase (EC 2.5.1.15), encoded by BACI_c00830 or MetaCyc_GHO7_82_MONOMER. KEGG R03067.
- H2O + 7,8-dihydropteroate <-> 4-aminobenzoate + 2-amino-6-(hydroxymethyl)-7,8-dihydropteridin-4-ol in the intracellular. 2-amino-4-hydroxy-6-hydroxymethyl-7,8-dihydropteridine:4-aminobenzoate 2-amino-4-hydroxydihydropteridine-6-methenyltransferase (EC 2.5.1.15), encoded by BACI_c00830. KEGG R03066.
- H(+) + 2-Amino-4-hydroxy-6-hydroxymethyl-7,8-dihydropteridine diphosphate + AMP <-> ATP + 2-amino-6-(hydroxymethyl)-7,8-dihydropteridin-4-ol in the intracellular. ATP:2-amino-4-hydroxy-6-hydroxymethyl-7,8-dihydropteridine 6'-pyrophosphotransferase (EC 2.7.6.3), encoded by BACI_c00850 or MetaCyc_GHO7_84_MONOMER. KEGG R03503.
- 7,8-dihydroneopterin <-> glycolaldehyde + 2-amino-6-(hydroxymethyl)-7,8-dihydropteridin-4-ol in the intracellular. 2-amino-4-hydroxy-6-(D-erythro-1,2,3-trihydroxypropyl)-7,8-dihydropteridine glycolaldehyde-lyase (EC 4.1.2.25), encoded by BACI_c00840 or MetaCyc_GHO7_83_MONOMER. KEGG R03504.
- H(+) + pyruvate + 4-aminobenzoate <-> 4-amino-4-deoxychorismate(1-) in the intracellular. 4-amino-4-deoxychorismate pyruvate-lyase (EC 4.1.3.38), encoded by BACI_c00820 or MetaCyc_GHO7_81_MONOMER or MetaCyc_GHO7_4286_MONOMER. KEGG R05553.
- chorismate(2-) + L-glutamine zwitterion <-> 4-amino-4-deoxychorismate(1-) + L-glutamate in the intracellular. chorismate:L-glutamine aminotransferase (EC 2.6.1.85), encoded by BACI_c00800 or BACI_c00810 or MetaCyc_GHO7_80_MONOMER. KEGG R01716.
- Tetrahydrofolyl-[Glu](n) + ATP + L-glutamate <-> Tetrahydrofolyl-[Glu](n) + ADP + phosphate in the intracellular. Tetrahydrofolyl-[Glu](n):L-glutamate gamma-ligase (ADP-forming) (EC 6.3.2.17), encoded by BACI_c44440. KEGG R04241.
- ATP + (6S)-5,6,7,8-tetrahydrofolate + L-glutamate <-> a tetrahydrofolate-glutamate + ADP + phosphate in the intracellular. Tetrahydrofolate:L-glutamate gamma-ligase (ADP-forming) (EC 6.3.2.17), encoded by BACI_c44440. KEGG R00942.
- H2O + GTP <-> diphosphate(3-) + cyclic pyranopterin monophosphate hydrate in the intracellular. GTP 8,9-lyase (cyclic pyranopterin monophosphate-forming) (EC 4.1.99.18), encoded by BACI_c20940 or BACI_c35130 or BACI_c47210 or BACI_c47230. KEGG R09394.
- cyclic pyranopterin monophosphate hydrate + 2 a sulfur acceptor <-> Molybdopterin in the intracellular. R09395, encoded by BACI_c20970 or BACI_c20980 or BACI_c35080 or BACI_c35090 or BACI_c47160 or BACI_c47170. KEGG R09395.
- H2O + 7,8-dihydroneopterin 3'-triphosphate(4-) <-> H(+) + diphosphate(3-) + 7,8-dihydroneopterin 3'-phosphate(2-) in the intracellular. R04638 (EC 3.6.1.-, 3.6.1.n4), no gene assigned. KEGG R04638.
- phosphate + 7,8-dihydroneopterin <-> 7,8-dihydroneopterin 3'-phosphate(2-) + H2O in the intracellular. R04621 (EC 3.6.1.-), no gene assigned. KEGG R04621.
- 2 H(+) + 2 NADPH + folate <-> 2 NADP(+) + (6S)-5,6,7,8-tetrahydrofolate in the intracellular. 5,6,7,8-tetrahydrofolate:NADP+ oxidoreductase (EC 1.5.1.3), encoded by BACI_c21940. KEGG R00940.
- 3 H(+) + 7-cyano-7-deazaguanine + 2 NADPH <-> 7-ammoniomethyl-7-deazaguanine + 2 NADP(+) in the intracellular. 7-aminomethyl-7-carbaguanine:NADP+ oxidoreductase (EC 1.7.1.13), encoded by BACI_c13800 or MetaCyc_GHO7_1351_MONOMER. KEGG R07605.
- H(+) + H2O + GTP <-> Formamidopyrimidine nucleoside triphosphate in the intracellular. GTP 8,9-hydrolase (EC 3.5.4.16), encoded by BACI_c15540. KEGG R00428.
- H2O + Formamidopyrimidine nucleoside triphosphate <-> 2 H(+) + formate + triaminopyrimidine triphosphate in the intracellular. formamidopyrimidine nucleoside triphosphate amidohydrolase (EC 3.5.4.16), encoded by BACI_c15540. KEGG R05046.
- H(+) + triaminopyrimidine triphosphate <-> 2,5-Diamino-6-(5'-triphosphoryl-3',4'-trihydroxy-2'-oxopentyl)- amino-4-oxopyrimidine in the intracellular. 2,5-Diaminopyrimidine nucleoside triphosphate mutase (EC 3.5.4.16), encoded by BACI_c15540. KEGG R05048.
- H(+) + H2O + 7,8-dihydroneopterin 3'-triphosphate(4-) <-> 2,5-Diamino-6-(5'-triphosphoryl-3',4'-trihydroxy-2'-oxopentyl)- amino-4-oxopyrimidine in the intracellular. 2-Amino-4-hydroxy-6-(erythro-1,2,3-trihydroxypropyl) dihydropteridine triphosphate hydrolase (EC 3.5.4.16), encoded by BACI_c15540. KEGG R04639.
- H(+) + H2O + 7-cyano-7-deazaguanine + ADP + phosphate <-> NH4(+) + ATP + 7-carboxy-7-deazaguanine in the intracellular. 7-carboxy-7-carbaguanine:ammonia ligase (ADP-forming) (EC 6.3.4.20), encoded by BACI_c13770. KEGG R09978.
- H(+) + 6-carboxy-5,6,7,8-tetrahydropterin <-> NH4(+) + 7-carboxy-7-deazaguanine in the intracellular. 6-carboxy-5,6,7,8-tetrahydropterin ammonia-lyase (EC 4.3.99.3), encoded by BACI_c13790. KEGG R10002.
- 3 H2O + 7,8-dihydroneopterin 3'-triphosphate(4-) <-> 2 H(+) + 3 phosphate + 7,8-dihydroneopterin in the intracellular. 2-Amino-4-hydroxy-6-(erythro-1,2,3-trihydroxypropyl) dihydropteridine triphosphate phosphohydrolase (alkaline optimum) (EC 3.1.3.1), encoded by BACI_c29550 or BACI_c43320. KEGG R04620.
- H(+) + triphosphate(4-) + 6-pyruvoyl-5,6,7,8-tetrahydropterin <-> H(+) + 7,8-dihydroneopterin 3'-triphosphate(4-) in the intracellular. 2-amino-4-hydroxy-6-(erythro-1,2,3-trihydroxypropyl) dihydropteridine triphosphate lyase (EC 4.2.3.12), encoded by BACI_c13780 or MetaCyc_GHO7_1349_MONOMER. KEGG R04286.
- H(+) + H2O + 7,8-dihydroneopterin 3'-triphosphate(4-) <-> 2 H(+) + 6-carboxy-5,6,7,8-tetrahydropterin + triphosphate(4-) + acetaldehyde in the intracellular. 7,8-dihydroneopterin 3'-triphosphate acetaldehyde-lyase (6-carboxy-5,6,7,8-tetrahydropterin and triphosphate-forming) (EC 4.1.2.50), encoded by BACI_c13780. KEGG R09959.